One subsystem of B_fragilis_NCTC9343 (cumbof/muODE), a genome-scale metabolic model of an organism or community that the file does not name: 13 reactions and 8 genes.

- Acetyl-CoA + carboxybiotin => Malonyl-CoA + BIOT in the cytosol. Acetyl-CoA carbon-dioxide ligase (EC 2.1.3.15), no gene assigned.
- Malonyl-CoA + ACP => CoA + Malonyl-acyl-carrierprotein- in the cytosol. Malonyl-CoA:[acyl-carrier-protein] S-malonyltransferase (EC 2.3.1.85, 2.3.1.86), encoded by NC_003228_3_2274 or NC_003228_3_305 or NC_003228_3_4193 or NC_003228_3_453. KEGG R01626; MetaNetX MNXR101421.
- H+ + Octanoyl-ACP + Malonyl-acyl-carrierprotein- => CO2 + 3-oxodecanoyl-acp + ACP in the cytosol. Octanoyl-[acyl-carrier protein]:malonyl-[acyl-carrier-protein] C-acyltransferase (decarboxylating) (EC 2.3.1.85, 2.3.1.86), encoded by NC_003228_3_167 or NC_003228_3_2978 or NC_003228_3_305 or NC_003228_3_3833 or NC_003228_3_4193 or NC_003228_3_453. KEGG R04960; MetaNetX MNXR109251.
- Acetyl-CoA + ACP <=> CoA + Acetyl-ACP in the cytosol. acetyl-CoA:[acyl-carrier-protein] S-acetyltransferase (EC 2.3.1.85, 2.3.1.86), encoded by NC_003228_3_2978 or NC_003228_3_305 or NC_003228_3_3833 or NC_003228_3_4193 or NC_003228_3_453. KEGG R01624; MetaNetX MNXR95376.
- H+ + Malonyl-acyl-carrierprotein- + Acetyl-ACP => CO2 + Acetoacetyl-ACP + ACP in the cytosol. Acyl-[acyl-carrier-protein]:malonyl-[acyl-carrier-protein] C-acyltransferase (decarboxylating) (EC 2.3.1.85, 2.3.1.86), encoded by NC_003228_3_167 or NC_003228_3_2978 or NC_003228_3_305 or NC_003228_3_3833 or NC_003228_3_4193 or NC_003228_3_453. KEGG R04355; MetaNetX MNXR100912.
- H+ + Myristoyl-ACP + Malonyl-acyl-carrierprotein- => CO2 + 3-oxohexadecanoyl-acp + ACP in the cytosol. Tetradecanoyl-[acyl-carrier protein]:malonyl-[acyl-carrier-protein] C-acyltransferase (decarboxylating) (EC 2.3.1.85, 2.3.1.86), encoded by NC_003228_3_167 or NC_003228_3_2978 or NC_003228_3_305 or NC_003228_3_3833 or NC_003228_3_4193 or NC_003228_3_453. KEGG R04968; MetaNetX MNXR109257.
- H+ + Dodecanoyl-ACP + Malonyl-acyl-carrierprotein- => CO2 + 3-oxotetradecanoyl-acp + ACP in the cytosol. dodecanoyl-[acyl-carrier-protein]:malonyl-[acyl-carrier-protein] C-acyltransferase (decarboxylating) (EC 2.3.1.85, 2.3.1.86), encoded by NC_003228_3_167 or NC_003228_3_2978 or NC_003228_3_305 or NC_003228_3_3833 or NC_003228_3_4193 or NC_003228_3_453. KEGG R04726; MetaNetX MNXR109082.
- H+ + Butyryl-ACP + Malonyl-acyl-carrierprotein- => CO2 + 3-Oxohexanoyl-[acp] + ACP in the cytosol. butyryl-[acyl-carrier protein]:malonyl-[acyl-carrier-protein] C-acyltransferase (decarboxylating) (EC 2.3.1.85, 2.3.1.86), encoded by NC_003228_3_167 or NC_003228_3_2978 or NC_003228_3_305 or NC_003228_3_3833 or NC_003228_3_4193 or NC_003228_3_453. KEGG R04952; MetaNetX MNXR109245.
- H+ + Decanoyl-ACP + Malonyl-acyl-carrierprotein- => CO2 + 3-oxododecanoyl-acp + ACP in the cytosol. Decanoyl-[acyl-carrier protein]:malonyl-[acyl-carrier-protein] C-acyltransferase (decarboxylating) (EC 2.3.1.85, 2.3.1.86), encoded by NC_003228_3_167 or NC_003228_3_2978 or NC_003228_3_305 or NC_003228_3_3833 or NC_003228_3_4193 or NC_003228_3_453. KEGG R04963; MetaNetX MNXR109254.
- H+ + Hexanoyl-ACP + Malonyl-acyl-carrierprotein- => CO2 + 3-oxooctanoyl-acp + ACP in the cytosol. hexanoyl-[acyl-carrier protein]:malonyl-[acyl-carrier-protein] C-acyltransferase (decarboxylating) (EC 2.3.1.85, 2.3.1.86), encoded by NC_003228_3_167 or NC_003228_3_2978 or NC_003228_3_305 or NC_003228_3_3833 or NC_003228_3_4193 or NC_003228_3_453. KEGG R04957; MetaNetX MNXR109248.
- H+ + Acetyl-CoA + Malonyl-acyl-carrierprotein- => CO2 + CoA + Acetoacetyl-ACP in the cytosol. beta-ketoacyl-ACP synthase (2) (EC 2.3.1.180), encoded by NC_003228_3_2978 or NC_003228_3_3833. KEGG R10707; MetaNetX MNXR100913.
- Acetyl-CoA + Carboxybiotin-carboxyl-carrier protein => Malonyl-CoA + Holo-[carboxylase] in the cytosol. Acetyl-CoA:carbon-dioxide ligase (ADP-forming) (EC 2.1.3.15), no gene assigned. KEGG R04386; MetaNetX MNXR95220.
- Acetyl-CoA + dTDP-4-amino-4,6-dideoxy-D-galactose => H+ + CoA + dTDP-4-acetamido-4,6-dideoxy-D-galactose in the cytosol. dTDP-4-amino-4,6-dideoxy-D-glucose acetyltransferase (EC 4.6.1.12), encoded by NC_003228_3_2274 or NC_003228_3_3714. KEGG R10142; MetaNetX MNXR104757.

Subsystem: fatty acid biosynthesis initiation I